One subsystem of Enterobacter-Hormaechei (paromita98/RECONSTRUCTION-OF-GENOME-SCALE-METABOLIC-MODEL), a genome-scale metabolic model of Enterobacter hormaechei: 4 reactions and 3 genes.

- Pyrroloquinoline-quinone + Quinate -> 5-Dehydroquinate + PQQH2 in the cytosol. Quinate:pyrroloquinoline-quinone 3-oxidoreductase (EC 1.1.5.8), encoded by NZ_CP035385_1_2135399_2137690 or NZ_CP035385_1_769518_767149.
- 5-Dehydroquinate -> H2O + 3-Dehydroshikimate in the cytosol. 3-Dehydroquinate hydro-lyase (EC 4.2.1.10), encoded by NZ_CP035385_1_4320945_4321394.
- Pyrroloquinoline-quinone + Shikimate -> PQQH2 + 3-Dehydroshikimate in the cytosol. Shikimate:pyrroloquinoline-quinone 3-oxidoreductase (EC 1.1.5.8), encoded by NZ_CP035385_1_2135399_2137690 or NZ_CP035385_1_769518_767149.
- Quinate + C15602 -> 5-Dehydroquinate + Reduced quinone in the cytosol. quinate:quinone 3-oxidoreductase (EC 1.1.5.8), encoded by NZ_CP035385_1_2135399_2137690 or NZ_CP035385_1_769518_767149.

Genes: NZ_CP035385_1_2135399_2137690, NZ_CP035385_1_769518_767149, NZ_CP035385_1_4320945_4321394

Subsystem: quinate degradation I